28123.0 (lanl/friendlyNets): Purine metabolism
Organism: Porphyromonas asaccharolytica
51 reactions and 31 genes.
The model file names no subsystems; reactions are grouped by the subsystem or pathway that their identifiers have in BiGG, VMH, KEGG or MetaCyc, so a group may be only a fragment of its pathway.

1. XTP pyrophosphohydrolase (rxn01962_c0), EC 3.6.1.-, 3.6.1.19, 3.6.1.66
   XTP + H2O -> XMP + PPi + 2 H+  (cytosol)
   Genes: EFR34607.1

2. Xanthosine-5'-phosphate:L-glutamine amido-ligase (AMP-forming) (rxn00917_c0), EC 6.3.5.2
   H2O + ATP + L-Glutamine + XMP -> PPi + AMP + L-Glutamate + 3 H+ + GMP  (cytosol)
   Genes: EFR34941.1 or EFR34941.1

3. Guanosine 5'-monophosphate phosphohydrolase (rxn00913_c0), EC 3.1.3.5
   GMP + H2O -> Guanosine + Phosphate  (cytosol)
   Genes: EFR34256.1 or EFR35343.1 or EFR35374.1 or EFR35214.1

4. guanosine:phosphate alpha-D-ribosyltransferase (rxn01548_c0), EC 2.4.2.1, 2.4.2.15
   Phosphate + Guanosine <-> Guanine + Ribose 1-phosphate  (cytosol)
   Genes: EFR33957.1 or EFR34118.1

5. GMP:diphosphate 5-phospho-alpha-D-ribosyltransferase (rxn00915_c0), EC 2.4.2.22, 2.4.2.7, 2.4.2.8
   PRPP + Guanine -> PPi + H+ + GMP  (cytosol)
   Genes: EFR35134.1

6. ATP:GMP phosphotransferase (rxn00239_c0), EC 2.7.4.8
   ATP + H+ + GMP <-> ADP + GDP  (cytosol)
   Genes: EFR34149.1

7. Deoxyguanosine:orthophosphate ribosyltransferase (rxn01446_c0), EC 2.4.2.1, 2.4.2.4
   Phosphate + Deoxyguanosine <-> Guanine + deoxyribose-1-phosphate  (cytosol)
   Genes: EFR33957.1 or EFR34118.1

8. Deoxyadenosine:orthophosphate ribosyltransferase (rxn01859_c0), EC 2.4.2.1
   Phosphate + Deoxyadenosine <-> deoxyribose-1-phosphate + Adenine  (cytosol)
   Genes: EFR33957.1 or EFR34118.1

9. AMP phosphoribohydrolase (rxn00131_c0), EC 3.2.2.4
   H2O + AMP <-> ribose-5-phosphate + Adenine  (cytosol)
   Genes: EFR35508.1

10. Adenosine:phosphate alpha-D-ribosyltransferase (rxn01138_c0), EC 2.4.2.1
   Phosphate + Adenosine <-> Adenine + Ribose 1-phosphate  (cytosol)
   Genes: EFR33957.1 or EFR34118.1

11. inosine:phosphate alpha-D-ribosyltransferase (rxn01358_c0), EC 2.4.2.1, 2.4.2.15
   Inosine + Phosphate <-> Ribose 1-phosphate + HYXN  (cytosol)
   Genes: EFR33957.1 or EFR34118.1

12. IMP:diphosphate phospho-D-ribosyltransferase (rxn00836_c0), EC 2.4.2.8
   PRPP + HYXN -> IMP + PPi + H+  (cytosol)
   Genes: EFR35134.1

13. IMP:L-aspartate ligase (GDP-forming) (rxn00838_c0), EC 6.3.4.4
   GTP + L-Aspartate + IMP -> Phosphate + GDP + 2 H+ + Adenylosuccinate  (cytosol)
   Genes: EFR34442.1

14. N6-(1,2-dicarboxyethyl)AMP AMP-lyase (fumarate-forming) (rxn00800_c0), EC 4.3.2.2
   Adenylosuccinate <-> Fumarate + AMP  (cytosol)
   Genes: EFR34223.1 or EFR34223.1

15. 1-(5'-Phosphoribosyl)-5-amino-4-(N-succinocarboxamide)-imidazole AMP-lyase (rxn03136_c0), EC 4.3.2.2
   SAICAR <-> AICAR + H+ + Fumarate  (cytosol)
   Genes: EFR34223.1

16. 10-Formyltetrahydrofolate:5'-phosphoribosyl-5-amino-4-imidazolecarboxamide formyltransferase (rxn03137_c0), EC 2.1.2.3
   10-Formyltetrahydrofolate + AICAR <-> Tetrahydrofolate + FAICAR  (cytosol)
   Genes: EFR34317.1

17. 10-Formyltetrahydrofolate:5'-phosphoribosylglycinamide formyltransferase (rxn03004_c0), EC 2.1.2.2
   10-Formyltetrahydrofolate + GAR <-> H+ + Tetrahydrofolate + N-Formyl-GAR  (cytosol)
   Genes: EFR34519.1

18. 5'-Phosphoribosylformylglycinamide:L-glutamine amido-ligase (ADP-forming) (rxn03084_c0), EC 6.3.5.3
   H2O + ATP + L-Glutamine + N-Formyl-GAR -> ADP + Phosphate + L-Glutamate + H+ + 5'-Phosphoribosylformylglycinamidine  (cytosol)
   Genes: EFR34189.1 and EFR34189.1

19. 2-(Formamido)-N1-(5-phosphoribosyl)acetamidine cyclo-ligase (ADP-forming) (rxn02937_c0), EC 6.3.3.1
   5'-Phosphoribosylformylglycinamidine + ATP -> AIR + ADP + Phosphate + H+  (cytosol)
   Genes: EFR34930.1

20. IMP 1,2-hydrolase (decyclizing) (rxn00832_c0), EC 2.1.2.3, 3.5.4.10
   H2O + IMP <-> FAICAR  (cytosol)
   Genes: EFR34317.1

21. Inosine 5'-monophosphate phosphohydrolase (rxn00831_c0), EC 3.1.3.5, 3.1.3.99
   H2O + IMP -> Phosphate + Inosine  (cytosol)
   Genes: EFR34256.1 or EFR35343.1 or EFR35214.1 or EFR35374.1

22. IMP:NAD+ oxidoreductase (rxn00834_c0), EC 1.1.1.205
   H2O + NAD + IMP <-> NADH + H+ + XMP  (cytosol)
   Genes: EFR34648.1

23. Xanthosine 5'-phosphate phosphohydrolase (rxn01961_c0), EC 3.1.3.5
   H2O + XMP -> Xanthosine + Phosphate  (cytosol)
   Genes: EFR34256.1 or EFR35343.1 or EFR35374.1 or EFR35214.1

24. Xanthosine:orthophosphate ribosyltransferase (rxn01649_c0), EC 2.4.2.-, 2.4.2.1
   Phosphate + Xanthosine <-> XAN + Ribose 1-phosphate  (cytosol)
   Genes: EFR33957.1 or EFR34118.1

25. Deoxyinosine:orthophosphate ribosyltransferase (rxn01985_c0), EC 2.4.2.1, 2.4.2.4
   Phosphate + Deoxyinosine <-> HYXN + deoxyribose-1-phosphate  (cytosol)
   Genes: EFR33957.1 or EFR34118.1

26. guanosine-3',5'-bis(diphosphate) 3'-diphosphohydrolase (rxn00242_c0), EC 3.1.7.2
   Guanosine 3',5'-bis(diphosphate) + H2O -> GDP + PPi  (cytosol)
   Genes: EFR35391.1 or EFR34859.1

27. Inosine 5'-triphosphate pyrophosphohydrolase (rxn00514_c0), EC 3.6.1.-, 3.6.1.19, 3.6.1.8
   ITP + H2O -> PPi + 2 H+ + IMP  (cytosol)
   Genes: EFR34607.1

28. ATP:AMP phosphotransferase (rxn00097_c0), EC 2.7.4.3
   ATP + AMP + H+ <-> 2 ADP  (cytosol)
   Genes: EFR35119.1

29. 2'-Deoxyguanosine 5'-triphosphate:oxydized-thioredoxin 2'-oxidoreductase (rxn05234_c0), EC 1.17.4.2
   GTP + trdrd -> dGTP + H2O + trdox  (cytosol)
   Genes: EFR35399.1

30. 2'-Deoxyguanosine 5'-triphosphate diphosphohydrolase (rxn01351_c0), EC 3.6.1.-, 3.6.1.19
   H2O + dGTP -> PPi + 2 H+ + dGMP  (cytosol)
   Genes: EFR34615.1

31. 2'-Deoxyguanosine 5'-monophosphate phosphohydrolase (rxn01445_c0), EC 3.1.3.5
   dGMP + H2O -> Deoxyguanosine + Phosphate  (cytosol)
   Genes: EFR34256.1 or EFR35343.1 or EFR35214.1 or EFR35374.1

32. ATP:(d)GMP phosphotransferase (rxn01509_c0), EC 2.7.4.12, 2.7.4.8
   ATP + H+ + dGMP <-> dGDP + ADP  (cytosol)
   Genes: EFR34149.1

33. 5-phosphoribosylamine:diphosphate phospho-alpha-D-ribosyltransferase (glutamate-amidating) (rxn00790_c0), EC 2.4.2.14
   H2O + L-Glutamine + PRPP -> 5-Phosphoribosylamine + PPi + L-Glutamate + H+  (cytosol)
   Genes: EFR35002.1

34. 5-Phospho-D-ribosylamine:glycine ligase (ADP-forming) (rxn02895_c0), EC 6.3.4.13
   ATP + Glycine + 5-Phosphoribosylamine -> ADP + Phosphate + H+ + GAR  (cytosol)
   Genes: EFR35289.1

35. Adenosine 5'-monophosphate phosphohydrolase (rxn00132_c0), EC 3.1.3.5
   H2O + AMP -> Phosphate + Adenosine  (cytosol)
   Genes: EFR34256.1 or EFR35343.1 or EFR35374.1

36. 5-carboxyamino-1-(5-phospho-D-ribosyl)imidazole carboxymutase (rxn05115_c0), EC 5.4.99.18
   5-phosphoribosyl-5-carboxyaminoimidazole <-> 5'-Phosphoribosyl-4-carboxy-5-aminoimidazole  (cytosol)
   Genes: EFR35416.1

37. 1-(5-Phosphoribosyl)-5-amino-4-carboxyimidazole:L-aspartate ligase (ADP-forming) (rxn03147_c0), EC 6.3.2.6
   5'-Phosphoribosyl-4-carboxy-5-aminoimidazole + ATP + L-Aspartate -> SAICAR + ADP + Phosphate + H+  (cytosol)
   Genes: EFR35255.1

38. ATP:GTP 3'-diphosphotransferase (rxn00303_c0), EC 2.7.6.5
   ATP + GTP -> Guanosine 5'-triphosphate,3'-diphosphate + AMP + 2 H+  (cytosol)
   Genes: EFR35391.1 or EFR34859.1

39. ATP diphosphate-lyase (cyclizing; 3',5'-cyclic-AMP-forming) (rxn00065_c0), EC 4.6.1.1
   ATP -> cAMP + PPi + H+  (cytosol)
   Genes: EFR33936.1

40. ATP:dAMP phosphotransferase (rxn01127_c0), EC 2.7.4.11, 2.7.4.3
   dAMP + ATP + H+ <-> ADP + dADP  (cytosol)
   Genes: EFR35119.1

41. 2',3'-Cyclic AMP 3'-nucleotidohydrolase (rxn02521_c0), EC 3.1.4.16
   2',3'-Cyclic AMP + H2O -> 3'-AMP + H+  (cytosol)
   Genes: EFR35343.1

42. 2',3'-Cyclic GMP 3'-nucleotidohydrolase (rxn03483_c0), EC 3.1.4.16
   2',3'-Cyclic GMP + H2O -> Gp + H+  (cytosol)
   Genes: EFR35343.1

43. GTP phosphohydrolase (vesicle-releasing) (rxn00241_c0), EC 3.6.1.15, 3.6.1.5, 3.6.5.1
   H2O + GTP -> Phosphate + GDP + H+  (cytosol)
   Genes: EFR34658.1

44. 2'-Deoxyadenosine 5'-monophosphate phosphohydrolase (rxn01507_c0), EC 3.1.3.5
   H2O + dAMP -> Phosphate + Deoxyadenosine  (cytosol)
   Genes: EFR34256.1 or EFR35343.1 or EFR35374.1 or EFR35214.1

45. GTP diphosphohydrolase (diphosphate-forming) (rxn00301_c0), EC 3.6.1.19, 3.6.1.8
   H2O + GTP -> PPi + 2 H+ + GMP  (cytosol)
   Genes: EFR34615.1

46. 2'-Deoxyguanosine 5'-diphosphate:oxidized-thioredoxin 2'-oxidoreductase (rxn05233_c0), EC 1.17.4.1
   GDP + trdrd -> H2O + dGDP + trdox  (cytosol)
   Genes: EFR34486.1 or EFR35335.1

47. ATP diphosphohydrolase (diphosphate-forming) (rxn00063_c0), EC 3.6.1.8
   H2O + ATP -> PPi + AMP + 2 H+  (cytosol)
   Genes: EFR34615.1

48. 2'-Deoxyinosine-5'-triphosphate pyrophosphohydrolase (rxn02518_c0), EC 3.6.1.-, 3.6.1.19
   dITP + H2O -> dIMP + PPi + 2 H+  (cytosol)
   Genes: EFR34607.1

49. 2'-Deoxyadenosine 5'-triphosphate:oxydized-thioredoxin 2'-oxidoreductase (rxn05232_c0), EC 1.17.4.2
   ATP + trdrd -> H2O + dATP + trdox  (cytosol)
   Genes: EFR35399.1

50. rxn04457 (rxn04457_c0)
   5-Hydroxy-2-oxo-4-ureido-2,5-dihydro-1H-imidazole-5-carboxylate -> (R)-Allantoin + CO2  (cytosol)

51. ATP:GDP phosphotransferase (rxn00237_c0), EC 2.7.4.6
   ATP + GDP -> ADP + GTP  (cytosol)

Genes: EFR35134.1, EFR33957.1, EFR34118.1, EFR34223.1, EFR34607.1, EFR35391.1, EFR34859.1, EFR35119.1, EFR34256.1, EFR35343.1, EFR35374.1, EFR35214.1, EFR35508.1, EFR34941.1, EFR35399.1, EFR35002.1, EFR34442.1, EFR34149.1, EFR35255.1, EFR34317.1, EFR35416.1, EFR35289.1, EFR33936.1, EFR34930.1, EFR34648.1, EFR34658.1, EFR34615.1, EFR34189.1, EFR34486.1, EFR35335.1, EFR34519.1